One subsystem of ec042 (PaulineGHG/aucomana), a genome-scale metabolic model of an organism or community that the file does not name: 3 reactions and 5 genes.

- L-glutamate + NAD+ + H2O ⇌ 2-oxoglutarate + ammonium + NADH + H+ in the cytosol. L-Glutamate:NAD+ oxidoreductase (deaminating), encoded by predicted_UTI89_C0015_vs_FN554766.1.
- butanoyl-CoA + acetate ⇌ butanoate + acetyl-CoA in the cytosol. acetate CoA-transferase, encoded by (EC042_1861) or (EC042_2463) or (EC042_2462).
- (R)-2-hydroxyglutaryl-CoA → H2O + (E)-glutaconyl-CoA in the cytosol. rxn02768, encoded by EC042_4842.

Genes: predicted_UTI89_C0015_vs_FN554766.1, EC042_1861, EC042_2463, EC042_2462, EC042_4842

Subsystem: L-glutamate degradation XI (reductive Stickland reaction)